Pichia pastoris genome-scale metabolic model (EricAntonGarcia/AlgorithmsRPP): Exchange reaction
Organism: Komagataella pastoris
196 reactions.

Boundary reactions, extracellular space, both ways: H2O; h+; potassium.

Boundary reactions, extracellular space, closed by default: trehalose; l-asparagine; l-aspartate; FMN; riboflavin; thiamine diphosphate; thiamine; phosphatidylcholine, yeast-specific; average fatty acid; 1-acyl-sn-glycerol-3-phosphocholine, yeast-specific; episterol ester, yeast-specific; episterol; ergosterol ester, yeast-specific; ergosterol; fecosterol ester, yeast-specific; fecosterol; lanosterol ester, yeast-specific; lanosterol; zymosterol ester, yeast-specific; zymosterol; thiamin monophosphate; chitin (monomer); chitosan; acetate; sn-glycero-3-phosphocholine; 1,3-beta-d-glucan; phosphatidyl-1d-myo-inositol, yeast-specific; sn-glycero-3-phospho-1-inositol; allantoin; nitrate; sulfur; octadecenoate; glycerol; d-sorbitol; d-mannitol; d-lactate; methanol; formate; pyruvate; 2-hydroxybutyrate; 2-methylbutyl acetate; 2-methylbutanal; 2-methyl-1-butanol; 2-methylpropanal; 2-phenylethanol; 3-carboxy-3-hydroxy-4-methylpentanoate; 3-methylbutanal; (s)-3-methyl-2-oxopentanoate; 4-aminobenzoate; 5-aminolevulinate; 8-amino-7-oxononanoate; 4-aminobutanoate; acetaldehyde; ethylacetate; acyl carrier protein; adenine; adenosine; l-malate; 2-oxoglutarate; d-alanine; l-alanine; allantoate; l-arabinose; l-arginine; bdoh; choline; carnitine; cytosine; l-cysteine; cytidine; deoxyadenosine; 7,8-diaminononanoate; deoxycytidine; deoxyguanosine; deoxyinosine; DTTP; deoxyuridine; ethanolamine; d-fructose; fumarate; d-galactose; d-glucosamine 6-phosphate; glycolaldehyde; l-glutamine; l-glutamate; glyoxylate; glycine; guanosine; oxidized glutathione; reduced glutathione; guanine; hexadecanoate; hexadecenoate; l-histidine; hypoxanthine; isoamyl acetate; isoamyl alcohol; isobutyl acetate; isobutyl alcohol; indole-3-acetaldehyde; l-isoleucine; indole-3-ethanol; inosine; myo-inositol; l-leucine; l-lactate; l-lysine; maltose; d-mannose; melibiose; s-methyl-l-methionine; nicotinate; Nicotinamide adenine dinucleotide phosphate; sodium; n,n-bisformyl-dityrosine; nicotinamide d-ribonucleotide; oxaloacetate; octadecanoate; octadecadienoate; ornithine; phenylacetaldehyde; adenosine 3',5'-bisphosphate; phenethyl acetate; d-phenylalanine; l-phenylalanine; (r)-pantothenate; l-proline; putrescine; l-sorbitol; l-serine; sulfite; spermidine; spermine; l-sorbose; succinate; sucrose; taurine; thymidine; l-threonine; thymine; l-tryptophan; tetradecanoate; l-tyrosine; uracil; Urea; uridine; l-valine; xanthine; xanthosine; d-xylose.

Boundary reactions, extracellular space, closed by default: xylitol; Pectin C6H7O6; d-galacturonate; rol; l-gulonate; d-glucuronate; d-glycerate; hydroxypyruvate; l-cysteate; 5-methylcytosine; dehydroalanine; l-arogenate; glutathione; rx; halide; r-s-glutathione; r-s-cysteinylglycine; glutathione disulfide; propan-2-ol; acetone; cis-aconitate; d-serine; acetyl adenylate; cholesterol; cholesterol ester.

Boundary reactions, extracellular space, enters the system: d-glucose; ammonium; phosphate; oxygen; sulfate; fe2+; biotin.

Boundary reactions, extracellular space, leaves the system: CO2; ethanol; l-arabinitol; s-adenosyl-l-methionine; d-arabinose; citrate; Biomass: total; l-methionine; d-arabitol; fab; l-rhamnose.